Transport, extracellular in Streptococcus infantarius subsp. infantarius
Subsystem of Streptococcus infantarius subsp. infantarius ATCC BAA-102 (cgj-tang/MAMBO_MCMC_run), a genome-scale metabolic model of Streptococcus infantarius subsp. infantarius. It holds 53 reactions and 25 genes.
The model file names no subsystems; reactions are grouped by the subsystem or pathway that their identifiers have in BiGG, VMH, KEGG or MetaCyc, so a group may be only a fragment of its pathway.

1. acetaldehyde reversible transport
   acetaldehyde [extracellular] <-> acetaldehyde [cytosol]

2. acetate transporter
   acetate [extracellular] <-> acetate [cytosol]

3. adenine transport in via proton symport, reversible
   Adenine [extracellular] + proton [extracellular] <-> Adenine [cytosol] + proton [cytosol]

4. L-alanyl-L-aspartate transport via ABC system
   L-alanyl-L-aspartate [extracellular] + ATP [cytosol] + Water [cytosol] -> ADP [cytosol] + L-alanyl-L-aspartate [cytosol] + proton [cytosol] + hydrogenphosphate [cytosol]
   Genes: (0000000.0.peg.1441 and 0000000.0.peg.1442) or (0000000.0.peg.4 and 0000000.0.peg.6 and 0000000.0.peg.7 and 0000000.0.peg.8 and 0000000.0.peg.9)

5. L-alanyl-L-glutamine transport via ABC system
   L-alanyl-L-glutamine [extracellular] + ATP [cytosol] + Water [cytosol] -> ADP [cytosol] + L-alanyl-L-glutamine [cytosol] + proton [cytosol] + hydrogenphosphate [cytosol]
   Genes: (0000000.0.peg.1441 and 0000000.0.peg.1442) or (0000000.0.peg.4 and 0000000.0.peg.6 and 0000000.0.peg.7 and 0000000.0.peg.8 and 0000000.0.peg.9)

6. L-alanyl-L-glutamate transport via ABC system
   L-alanyl-L-glutamate [extracellular] + ATP [cytosol] + Water [cytosol] -> ADP [cytosol] + L-alanyl-L-glutamate [cytosol] + proton [cytosol] + hydrogenphosphate [cytosol]
   Genes: (0000000.0.peg.1441 and 0000000.0.peg.1442) or (0000000.0.peg.4 and 0000000.0.peg.6 and 0000000.0.peg.7 and 0000000.0.peg.8 and 0000000.0.peg.9)

7. L-alanylglycine transport via ABC system
   L-alanylglycine [extracellular] + ATP [cytosol] + Water [cytosol] -> ADP [cytosol] + L-alanylglycine [cytosol] + proton [cytosol] + hydrogenphosphate [cytosol]
   Genes: (0000000.0.peg.1441 and 0000000.0.peg.1442) or (0000000.0.peg.4 and 0000000.0.peg.6 and 0000000.0.peg.7 and 0000000.0.peg.8 and 0000000.0.peg.9)

8. L-alanyl-L-histidine transport via ABC system
   L-alanyl-L-histidine [extracellular] + ATP [cytosol] + Water [cytosol] -> ADP [cytosol] + L-alanyl-L-histidine [cytosol] + proton [cytosol] + hydrogenphosphate [cytosol]
   Genes: (0000000.0.peg.1441 and 0000000.0.peg.1442) or (0000000.0.peg.4 and 0000000.0.peg.6 and 0000000.0.peg.7 and 0000000.0.peg.8 and 0000000.0.peg.9)

9. L-alanyl-L-leucine transport via ABC system
   L-alanyl-L-leucine [extracellular] + ATP [cytosol] + Water [cytosol] -> ADP [cytosol] + L-alanyl-L-leucine [cytosol] + proton [cytosol] + hydrogenphosphate [cytosol]
   Genes: (0000000.0.peg.1441 and 0000000.0.peg.1442) or (0000000.0.peg.4 and 0000000.0.peg.6 and 0000000.0.peg.7 and 0000000.0.peg.8 and 0000000.0.peg.9)

10. L-alanyl-L-threonine transport via ABC system
   L-alanyl-L-threonine [extracellular] + ATP [cytosol] + Water [cytosol] -> ADP [cytosol] + L-alanyl-L-threonine [cytosol] + proton [cytosol] + hydrogenphosphate [cytosol]
   Genes: (0000000.0.peg.1441 and 0000000.0.peg.1442) or (0000000.0.peg.4 and 0000000.0.peg.6 and 0000000.0.peg.7 and 0000000.0.peg.8 and 0000000.0.peg.9)

11. L-alanine reversible transport via proton symport
   L-alanine [extracellular] + proton [extracellular] <-> L-alanine [cytosol] + proton [cytosol]

12. L arginine transport in via proton symport
   L-argininium(1+) [extracellular] + proton [extracellular] -> L-argininium(1+) [cytosol] + proton [cytosol]
   Genes: 0000000.0.peg.314

13. Biotin transport via ABC system
   ATP [cytosol] + Biotin [extracellular] + Water [cytosol] -> ADP [cytosol] + Biotin [cytosol] + proton [cytosol] + hydrogenphosphate [cytosol]
   Genes: 0000000.0.peg.77

14. L-cysteinylglycine transport via ABC system
   ATP [cytosol] + L-cysteinylglycine [extracellular] + Water [cytosol] -> ADP [cytosol] + L-cysteinylglycine [cytosol] + proton [cytosol] + hydrogenphosphate [cytosol]
   Genes: (0000000.0.peg.1441 and 0000000.0.peg.1442) or (0000000.0.peg.4 and 0000000.0.peg.6 and 0000000.0.peg.7 and 0000000.0.peg.8 and 0000000.0.peg.9)

15. CO2 transporter via diffusion
   carbon dioxide [extracellular] <-> carbon dioxide [cytosol]

16. dpcoa[c] transporter
   Dephospho-CoA [extracellular] + 2 proton [extracellular] <-> Dephospho-CoA [cytosol] + 2 proton [cytosol]

17. ethanol reversible transport, EC 2.8.2.4
   ethanol [extracellular] <-> ethanol [cytosol]

18. formate transport via diffusion
   Formate [extracellular] <-> Formate [cytosol]

19. Glycoaldehydye reversible transport
   glycolaldehyde [extracellular] <-> glycolaldehyde [cytosol]

20. Glycyl-L-asparagine transport via ABC system
   ATP [cytosol] + Glycyl-L-asparagine [extracellular] + Water [cytosol] -> ADP [cytosol] + Glycyl-L-asparagine [cytosol] + proton [cytosol] + hydrogenphosphate [cytosol]
   Genes: (0000000.0.peg.1441 and 0000000.0.peg.1442) or (0000000.0.peg.4 and 0000000.0.peg.6 and 0000000.0.peg.7 and 0000000.0.peg.8 and 0000000.0.peg.9)

21. Glycyl-L-aspartate transport via ABC system
   ATP [cytosol] + Glycyl-L-aspartate [extracellular] + Water [cytosol] -> ADP [cytosol] + Glycyl-L-aspartate [cytosol] + proton [cytosol] + hydrogenphosphate [cytosol]
   Genes: (0000000.0.peg.1441 and 0000000.0.peg.1442) or (0000000.0.peg.4 and 0000000.0.peg.6 and 0000000.0.peg.7 and 0000000.0.peg.8 and 0000000.0.peg.9)

22. Glycyl-L-glutamine transport via ABC system
   ATP [cytosol] + Glycyl-L-glutamine [extracellular] + Water [cytosol] -> ADP [cytosol] + Glycyl-L-glutamine [cytosol] + proton [cytosol] + hydrogenphosphate [cytosol]
   Genes: (0000000.0.peg.1441 and 0000000.0.peg.1442) or (0000000.0.peg.4 and 0000000.0.peg.6 and 0000000.0.peg.7 and 0000000.0.peg.8 and 0000000.0.peg.9)

23. Glycyl-L-glutamate transport via ABC system
   ATP [cytosol] + Glycyl-L-glutamate [extracellular] + Water [cytosol] -> ADP [cytosol] + Glycyl-L-glutamate [cytosol] + proton [cytosol] + hydrogenphosphate [cytosol]
   Genes: (0000000.0.peg.1441 and 0000000.0.peg.1442) or (0000000.0.peg.4 and 0000000.0.peg.6 and 0000000.0.peg.7 and 0000000.0.peg.8 and 0000000.0.peg.9)

24. transport of Glycylleucine by the apical PEPT1 amino acid transporters across the brush border cells of the enterocytes of the intestine and renal cells
   Glycylleucine [extracellular] + proton [extracellular] -> Glycylleucine [cytosol] + proton [cytosol]
   Genes: (0000000.0.peg.1441 and 0000000.0.peg.1442) or (0000000.0.peg.4 and 0000000.0.peg.6 and 0000000.0.peg.7 and 0000000.0.peg.8 and 0000000.0.peg.9)

25. hydrolysis of Glycylleucine in the small intestine for cellular uptake, EC 3.4.11.2
   Glycylleucine + Water <-> Glycine + L-leucine  (cytosol)
   Genes: 0000000.0.peg.1216 or 0000000.0.peg.915

26. hydrolysis of Prolylglycine in the small intestine for cellular uptake, EC 3.4.13.18
   Glycylproline + Water <-> Glycine + L-proline  (cytosol)
   Genes: 0000000.0.peg.1216 or 0000000.0.peg.915

27. glycine reversible transport via proton symport
   Glycine [extracellular] + proton [extracellular] <-> Glycine [cytosol] + proton [cytosol]

28. L-proline reversible transport via proton symport
   proton [extracellular] + L-proline [extracellular] <-> proton [cytosol] + L-proline [cytosol]

29. Glycyl-L-methionine transport via ABC system
   ATP [cytosol] + Glycyl-L-methionine [extracellular] + Water [cytosol] -> ADP [cytosol] + Glycyl-L-methionine [cytosol] + proton [cytosol] + hydrogenphosphate [cytosol]
   Genes: (0000000.0.peg.1441 and 0000000.0.peg.1442) or (0000000.0.peg.4 and 0000000.0.peg.6 and 0000000.0.peg.7 and 0000000.0.peg.8 and 0000000.0.peg.9)

30. Glycyl-L-phenylalanine transport via ABC system
   ATP [cytosol] + Glycylphenylalanine [extracellular] + Water [cytosol] -> ADP [cytosol] + Glycylphenylalanine [cytosol] + proton [cytosol] + hydrogenphosphate [cytosol]
   Genes: (0000000.0.peg.1441 and 0000000.0.peg.1442) or (0000000.0.peg.4 and 0000000.0.peg.6 and 0000000.0.peg.7 and 0000000.0.peg.8 and 0000000.0.peg.9)

31. Glycyl-L-proline transport via ABC system
   ATP [cytosol] + Glycylproline [extracellular] + Water [cytosol] -> ADP [cytosol] + Glycylproline [cytosol] + proton [cytosol] + hydrogenphosphate [cytosol]
   Genes: (0000000.0.peg.1441 and 0000000.0.peg.1442) or (0000000.0.peg.4 and 0000000.0.peg.6 and 0000000.0.peg.7 and 0000000.0.peg.8 and 0000000.0.peg.9)

32. H2O transport via diffusion
   Water [extracellular] <-> Water [cytosol]

33. Mercury (Hg+2) ABC transporter
   ATP [cytosol] + Water [cytosol] + Hg2+ [cytosol] -> ADP [cytosol] + proton [cytosol] + Hg2+ [extracellular] + hydrogenphosphate [cytosol]
   Genes: 0000000.0.peg.521 or 0000000.0.peg.813

34. L-methionyl-L-alanine transport via ABC system
   ATP [cytosol] + Water [cytosol] + L-methionyl-L-alanine [extracellular] -> ADP [cytosol] + proton [cytosol] + L-methionyl-L-alanine [cytosol] + hydrogenphosphate [cytosol]
   Genes: (0000000.0.peg.1441 and 0000000.0.peg.1442) or (0000000.0.peg.4 and 0000000.0.peg.6 and 0000000.0.peg.7 and 0000000.0.peg.8 and 0000000.0.peg.9)

35. Nicotinic acid transport by proton symport reversible
   proton [cytosol] + Nicotinate [cytosol] <-> proton [extracellular] + Nicotinate [extracellular]

36. NH4tb, EC 3.2.1.18
   Ammonium [extracellular] <-> Ammonium [cytosol]
   Genes: 0000000.0.peg.1661

37. o2 transport (diffusion), EC 3.1.3.5
   O2 [extracellular] <-> O2 [cytosol]

38. Lead (Pb+2) ABC transporter
   ATP [cytosol] + Water [cytosol] + Lead [cytosol] -> ADP [cytosol] + proton [cytosol] + Lead [extracellular] + hydrogenphosphate [cytosol]
   Genes: 0000000.0.peg.521 or 0000000.0.peg.813

39. Pantothenate transport via ECF transporter
   ATP [cytosol] + Water [cytosol] + (R)-Pantothenate [extracellular] -> ADP [cytosol] + proton [cytosol] + hydrogenphosphate [cytosol] + (R)-Pantothenate [cytosol]

40. pyridoxamine transport via diffusion, EC 4.2.3.12
   Pyridoxamine [extracellular] <-> Pyridoxamine [cytosol]
   Genes: 471872.6.peg.1076

41. pyridoxine transport via diffusion, EC 3.4.2.1
   Pyridoxine [extracellular] <-> Pyridoxine [cytosol]
   Genes: 471872.6.peg.1076

42. Pyridoxal transport, EC 3.4.2.1
   Pyridoxal [extracellular] <-> Pyridoxal [cytosol]
   Genes: 471872.6.peg.1076

43. riboflavin transport in via proton symport reversible
   proton [extracellular] + Riboflavin [extracellular] <-> proton [cytosol] + Riboflavin [cytosol]
   Genes: 0000000.0.peg.1699

44. stachyose transport via ABC system (import)
   ATP [cytosol] + Water [cytosol] + Stachyose [extracellular] -> ADP [cytosol] + proton [cytosol] + hydrogenphosphate [cytosol] + Stachyose [cytosol]

45. succinate transport via proton symport
   proton [extracellular] + Succinate [extracellular] <-> proton [cytosol] + Succinate [cytosol]

46. Urea transport via facilitate diffusion, EC 2.7.4.14
   Urea [extracellular] <-> Urea [cytosol]
   Genes: 0000000.0.peg.1516

47. uridine transport in via proton symport reversible
   proton [extracellular] + Uridine [extracellular] <-> proton [cytosol] + Uridine [cytosol]

48. Major Facilitator(MFS) TCDB:2.A.1.14.6
   Chloride [extracellular] <-> Chloride [cytosol]
   Genes: 0000000.0.peg.1348 or 0000000.0.peg.1496

49. potassium transport via uniport reversible (facilitated diffusion)
   potassium [extracellular] <-> potassium [cytosol]
   Genes: 0000000.0.peg.53

50. potassium proton antiporter irreversible
   proton [extracellular] + potassium [cytosol] -> proton [cytosol] + potassium [extracellular]
   Genes: (0000000.0.peg.1702 and 0000000.0.peg.1703) or (0000000.0.peg.1736 and 0000000.0.peg.1737)

51. malate-H+/na1[c]-lactate antiporter
   2 proton [extracellular] + (S)-lactate [cytosol] + (S)-malate(2-) [extracellular] + Sodium [cytosol] <-> 2 proton [cytosol] + (S)-lactate [extracellular] + (S)-malate(2-) [cytosol] + Sodium [extracellular]
   Genes: 0000000.0.peg.23

52. Na+ lactate / malate H+ antiporter
   proton [cytosol] + (R)-lactate [extracellular] + (S)-malate(2-) [cytosol] + Sodium [extracellular] <-> proton [extracellular] + (R)-lactate [cytosol] + (S)-malate(2-) [extracellular] + Sodium [cytosol]
   Genes: 0000000.0.peg.23

53. na1[c]/malate symporter
   (S)-malate(2-) [extracellular] + Sodium [extracellular] <-> (S)-malate(2-) [cytosol] + Sodium [cytosol]
   Genes: 0000000.0.peg.23